One subsystem of AGORA2 Collinsella ihuae GD8, a genome-scale metabolic model of Collinsella ihuae GD8, version 2.01: 48 reactions and 25 genes.

reaction | equation | compartment | EC | gene rule | PMID
N-Acetyl-D-glucosamine(anhydrous)N-Acetylmuramyl-tripeptide amidase | N-Acetyl-D-glucosamine(anhydrous)N-Acetylmuramyl-tripeptide + H2O → L-alanine-D-glutamate-meso-2,6-diaminoheptanedioate + N-Acetyl-D-glucosamine(anhydrous)N-Acetylmuramic acid | cytosol | - | BN3789_RS01330 | -
N-Acetyl-D-glucosamine(anhydrous)N-Acetylmuramyl-tetrapeptide amidase | N-Acetyl-D-glucosamine(anhydrous)N-Acetylmuramyl-tetrapeptide + H2O → L-alanine-D-glutamate-meso-2,6-diaminoheptanedioate-D-alanine + N-Acetyl-D-glucosamine(anhydrous)N-Acetylmuramic acid | cytosol | - | BN3789_RS01330 | -
anhydrous-N-Acetylmuramyl-tripeptide amidase | 1,6-anhydrous-N-Acetylmuramyl-tripeptide + H2O → L-alanine-D-glutamate-meso-2,6-diaminoheptanedioate + 1,6-anhydrous-N-Acetylmuramate | cytosol | - | BN3789_RS01330 | -
anhydrous-N-Acetylmuramyl-tetrapeptide amidase | 1,6-anhydrous-N-Acetylmuramyl-tetrapeptide + H2O → L-alanine-D-glutamate-meso-2,6-diaminoheptanedioate-D-alanine + 1,6-anhydrous-N-Acetylmuramate | cytosol | - | BN3789_RS01330 | -
CDP-glycerol polyglycerophosphate glycerophosphotransferase | N-Acetyl-beta-D-mannosaminyl-1,4-N-acetyl-D- glucosaminyldiphosphoundecaprenol + 45 CDPglycerol ⇌ 45 CMP + 45 H+ + Prenol-45n teichoic acid | cytosol | - | - | -
D-alanine-polyphosphoribitol ligase | 45 D-alanine + 45 ATP + Prenol-45n teichoic acid → 45 AMP + 45 H2O + 45 Diphosphate + Prenol-45n teichoic acid-alanine substituted | cytosol | - | - | -
Teichoic acid D-alanine substituted export | Peptidoglycan polymer (n-1 subunits) + Prenol-45n teichoic acid-alanine substituted ⇌ glycerol teichoic acid (n=45), linked, D-ala substituted + Undecaprenyl phosphate | cytosol | - | BN3789_RS09285 | -
UDP-N-acetylglucosamine:undecaprenylphosphate N-acetylglucosamine -1-phosphate transferase | UDP-N-acetyl-alpha-D-glucosamine(2-) + Undecaprenyl phosphate → UMP + Undecaprenyl diphospho N-acetyl-glucosamine | cytosol | 2.7.8.33 | BN3789_RS09650 | -
Minor teichoic acid synthesis (n=30) | H2O + 30 UDP-N-acetyl-D-galactosamine(2-) + 30 UDPglucose ⇌ minor teichoic acid (acetylgalactosamine glucose phosphate, n=30) + 30 UDP + 30 UMP | cytosol | - | - | -
phospho-N-acetylmuramoyl-pentapeptide-transferase (gamma-glutamate) | UDP-N-acetylmuramoyl-L-alanyl-gamma-D-glutamyl-L-lysyl-D-alanyl-D-alanine + Undecaprenyl phosphate → Undecaprenyl-diphospho-N-acetylmuramoyl-L-alanyl-gamma-D-glutamyl-L-lysyl-D-alanyl-D-alanine + UMP | cytosol | 2.7.8.13 | BN3789_RS08695 | -
UDP-N-acetylglucosamine-N-acetylmuramyl-(pentapeptide)pyrophosphoryl-undecaprenol N-acetylglucosamine transferase | Undecaprenyl-diphospho-N-acetylmuramoyl-L-alanyl-gamma-D-glutamyl-L-lysyl-D-alanyl-D-alanine + UDP-N-acetyl-alpha-D-glucosamine(2-) → H+ + Undecaprenyl-diphospho-N-acetylmuramoyl-(N-acetylglucosamine)-L-alanyl-gamma-D-glutamyl-L-lysyl-D-alanyl-D-alanine + UDP | cytosol | 2.4.1.227 | BN3789_RS08680 | -
glutamine synthetase (uaaGgla) | ATP + Ammonium + Undecaprenyl-diphospho-N-acetylmuramoyl-(N-acetylglucosamine)-L-alanyl-gamma-D-glutamyl-L-lysyl-D-alanyl-D-alanine → ADP + H+ + phosphate + Undecaprenyl-diphospho-N-acetylmuramoyl-(N-acetylglucosamine)-L-alanyl-D-isoglutaminyl-L-lysyl-D-alanyl-D-alanine | cytosol | 6.3.1.2 | BN3789_RS00265 | -
phospho-N-acetylmuramoyl-pentapeptide-transferase (meso-2,6-diaminopimelate) | Undecaprenyl phosphate + UDP-N-acetylmuramoyl-L-alanyl-D-glutamyl-meso-2,6-diaminopimeloyl-D-alanyl-D-alanine → Undecaprenyl-diphospho-N-acetylmuramoyl-L-alanyl-D-glutamyl-meso-2,6-diaminopimeloyl-D-alanyl-D-alanine + UMP | cytosol | 2.7.8.13 | BN3789_RS08695 | -
UDP-N-acetylglucosamine-N-acetylmuramyl-(pentapeptide)pyrophosphoryl-undecaprenol N-acetylglucosamine transferase | UDP-N-acetyl-alpha-D-glucosamine(2-) + Undecaprenyl-diphospho-N-acetylmuramoyl-L-alanyl-D-glutamyl-meso-2,6-diaminopimeloyl-D-alanyl-D-alanine → H+ + Undecaprenyl-diphospho-N-acetylmuramoyl-(N-acetylglucosamine)-L-ala-D-glu-meso-2,6-diaminopimeloyl-D-ala-D-ala + UDP | cytosol | 2.4.1.227 | BN3789_RS08680 | -
glutamine synthetase (uaagmda) | ATP + Ammonium + Undecaprenyl-diphospho-N-acetylmuramoyl-(N-acetylglucosamine)-L-ala-D-glu-meso-2,6-diaminopimeloyl-D-ala-D-ala → ADP + H+ + phosphate + Undecaprenyl-diphospho-N-acetylmuramoyl-(N-acetylglucosamine)-L-alanyl-D-glutaminyl-meso-2,6-diaminopimeloyl-D-alanyl-D-alanine | cytosol | 6.3.1.2 | BN3789_RS00265 | -
Peptidoglycan subunit synthesis | Peptidoglycan polymer (n-1 subunits) + H+ + Undecaprenyl-diphospho-N-acetylmuramoyl-(N-acetylglucosamine)-L-ala-D-glu-meso-2,6-diaminopimeloyl-D-ala-D-ala → Peptidoglycan polymer (n subunits) + CO2 + Undecaprenyl diphosphate | cytosol | - | BN3789_RS10575 or BN3789_RS05835 | -
undecaprenyl-diphosphatase | H2O + Undecaprenyl diphosphate → H+ + phosphate + Undecaprenyl phosphate | cytosol | 3.6.1.27 | BN3789_RS00890 | -
Teichoic acid glucose substituted export | Peptidoglycan polymer (n-1 subunits) + Prenol-45n teichoic acid-glucose substituted ⇌ glycerol teichoic acid (n=45), linked, glucose substituted + Undecaprenyl phosphate | cytosol | - | BN3789_RS09285 | -
Teichoic acid unsubstituted export | Peptidoglycan polymer (n-1 subunits) + Prenol-45n teichoic acid ⇌ glycerol teichoic acid (n=45), linked, unsubstituted + Undecaprenyl phosphate | cytosol | - | BN3789_RS09285 | -
Polyglycerol-phosphate alpha-glucosyltransferase | Prenol-45n teichoic acid + 45 UDPglucose ⇌ 45 H+ + Prenol-45n teichoic acid-glucose substituted + 45 UDP | cytosol | - | - | -
Ethanolamine ammonia-lyase | Ethanolamine → Acetaldehyde + Ammonium | cytosol | 4.3.1.7 | BN3789_RS01535 or BN3789_RS01530 or (BN3789_RS01540 or BN3789_RS01545) | -
glucosamine-1-phosphate N-acetyltransferase | Acetyl-CoA + D-Glucosamine 1-phosphate → N-Acetyl-D-glucosamine 1-phosphate + CoA + H+ | cytosol | 2.3.1.157 | BN3789_RS04195 and BN3789_RS04195 | -
glutamine synthetase (uaaAgld) | ATP + Ammonium + Undecaprenyl-diphospho-N-acetylmuramoyl-(N-acetylglucosamine)-L-alanyl-D-glutamyl-L-lysyl-D-alanyl-D-alanine → ADP + H+ + phosphate + Undecaprenyl-diphospho-N-acetylmuramoyl-(N-acetylglucosamine)-L-alanyl-D-glutaminyl-L-lysyl-D-alanyl-D-alanine | cytosol | 6.3.1.2 | BN3789_RS00265 | -
murein D,D-carboxypeptidase (murein5px4p) (periplasm) | H2O + two disacharide linked murein units, pentapeptide crosslinked tetrapeptide (A2pm->D-ala) (middle of chain) ⇌ D-alanine + two disacharide linked murein units, tetrapeptide corsslinked tetrapeptide (A2pm->D-ala) (middle of chain) | cytosol | - | BN3789_RS10015 or BN3789_RS05675 | -
murein D,D-carboxypeptidase (murein5p4p) (periplasm) | H2O + two linked disacharide pentapeptide and tetrapeptide murein units (uncrosslinked, middle of chain) ⇌ D-alanine + two linked disacharide tetrapeptide murein units (uncrosslinked, middle of chain) | cytosol | - | BN3789_RS10015 or BN3789_RS05675 | -
Stearoyl-lipoteichoic acid synthesis n=24 unlinked D-alanine substituted | 24 D-alanine + 24 ATP + Stearoyllipoteichoic acid (n=24), linked, unsubstituted → 24 AMP + 24 H2O + 24 Diphosphate + Stearoyllipoteichoic acid (n=24), linked, D-alanine substituted | cytosol | - | - | -
murein D,D-endopeptidase (murein4px4p) (periplasm) | H2O + two disacharide linked murein units, tetrapeptide corsslinked tetrapeptide (A2pm->D-ala) (middle of chain) ⇌ two linked disacharide tetrapeptide murein units (uncrosslinked, middle of chain) | cytosol | - | BN3789_RS05675 or BN3789_RS10015 | -
murein D,D-endopeptidase (murein4px4px4p) (periplasm) | H2O + three disacharide linked murein units (tetrapeptide crosslinked tetrapeptide (A2pm->D-ala) & tetrapeptide corsslinked tetrapepti... <Preview truncated at 128 characters> ⇌ three disacharide linked murein units (tetrapeptide crosslinked tetrapeptide (A2pm->D-ala), one uncrosslinked tetrapaptide) (mid... <Preview truncated at 128 characters> | cytosol | - | BN3789_RS05675 or BN3789_RS10015 | -
phosphoglucosamine mutase | D-Glucosamine 1-phosphate ⇌ D-Glucosamine 6-phosphate | cytosol | 5.4.2.10 | BN3789_RS05100 or BN3789_RS03930 | -
Stearoyl-UDP-glucosyltransferase monoglucosyl | 1,2-Diacyl-sn-glycerol (dioctadecanoyl, n-C18:0) + UDPglucose → H+ + Monoglucosyl-1,2 distearoylglycerol + UDP | cytosol | - | - | -
Stearoyl-UDP-glucosyltransferase diglucosyl | Monoglucosyl-1,2 distearoylglycerol + UDPglucose → Diglucosyl-1,2 distearoylglycerol + H+ + UDP | cytosol | - | - | -
stearoyl-lipoteichoic acid synthesis (n=24), linked, unsubstituted | 24 CDPglycerol + Diglucosyl-1,2 distearoylglycerol ⇌ 24 CMP + 24 H+ + Stearoyllipoteichoic acid (n=24), linked, unsubstituted | cytosol | 2.7.8.12 | - | -
Stearoyl-lipoteichoic acsd synthesis n=24 linked glucose substituted | Stearoyllipoteichoic acid (n=24), linked, unsubstituted + 24 UDPglucose ⇌ 24 H+ + Stearoyllipoteichoic acid (n=24), linked, glucose substituted + 24 UDP | cytosol | - | - | -
stearoyl-lipoteichoic acid synthesis (n=24), linked, N-acetylglucosamine substituted | Stearoyllipoteichoic acid (n=24), linked, unsubstituted + 24 UDP-N-acetyl-alpha-D-glucosamine(2-) ⇌ 24 H+ + Stearoyllipoteichoic acid (n=24), linked, N-acetyl-D-glucosamine + 24 UDP | cytosol | 2.7.8.- | BN3789_RS09650 | -
DTDP-4-Dehydrorhamnose 3, 5-Epimerase | dTDP-4-dehydro-6-deoxy-alpha-D-glucose(2-) → dTDP-4-dehydro-6-deoxy-L-mannose(2-) | cytosol | 5.1.3.13 | BN3789_RS06315 | -
dTDP-6-deoxy-L-mannose:NADP+ 4-oxidoreductase | GDP-L-rhamnose + NADP+ ⇌ GDP-4-oxo-L-rhamnose + H+ + NADPH | cytosol | - | BN3789_RS06315 | -
myristoyl-lipoteichoic acid synthesis (n=24), linked, N-acetylglucosamine substituted | Myristoyllipoteichoic acid (n=24), linked, unsubstituted + 24 UDP-N-acetyl-alpha-D-glucosamine(2-) ⇌ 24 H+ + Myristoyllipoteichoic acid (n=24), linked, N-acetyl-D-glucosamine + 24 UDP | cytosol | 2.7.8.- | BN3789_RS09650 | -
palmitoyl-lipoteichoic acid synthesis (n=24), linked, N-acetylglucosamine substituted | Palmitoyllipoteichoic acid (n=24), linked, unsubstituted + 24 UDP-N-acetyl-alpha-D-glucosamine(2-) ⇌ 24 H+ + Palmitoyllipoteichoic acid (n=24), linked, N-acetyl-D-glucosamine + 24 UDP | cytosol | 2.7.8.- | BN3789_RS09650 | -
anteisopentadecanoyl-lipoteichoic acid synthesis (n=24), linked, N-acetylglucosamine substituted | Anteisopentadecanoyllipoteichoic acid (n=24), linked, unsubstituted + 24 UDP-N-acetyl-alpha-D-glucosamine(2-) ⇌ Anteisopentadecanoyllipoteichoic acid (n=24), linked, N-acetyl-D-glucosamine + 24 H+ + 24 UDP | cytosol | 2.7.8.- | BN3789_RS09650 | -
isotetradecanoyl-lipoteichoic acid synthesis (n=24), linked, N-acetylglucosamine substituted | Isotetradecanoyllipoteichoic acid (n=24), linked, unsubstituted + 24 UDP-N-acetyl-alpha-D-glucosamine(2-) ⇌ 24 H+ + Isotetradecanoyllipoteichoic acid (n=24), linked, N-acetyl-D-glucosamine + 24 UDP | cytosol | 2.7.8.- | BN3789_RS09650 | -
isopentadecanoyl-lipoteichoic acid synthesis (n=24), linked, N-acetylglucosamine substituted | Isopentadecanoyllipoteichoic acid (n=24), linked, unsubstituted + 24 UDP-N-acetyl-alpha-D-glucosamine(2-) ⇌ 24 H+ + Isopentadecanoyllipoteichoic acid (n=24), linked, N-acetyl-D-glucosamine + 24 UDP | cytosol | 2.7.8.- | BN3789_RS09650 | -
isohexadecanoyl-lipoteichoic acid synthesis (n=24), linked, N-acetylglucosamine substituted | Isohexadecanoyllipoteichoic acid (n=24), linked, unsubstituted + 24 UDP-N-acetyl-alpha-D-glucosamine(2-) ⇌ 24 H+ + Isohexadecanoyllipoteichoic acid (n=24), linked, N-acetyl-D-glucosamine + 24 UDP | cytosol | 2.7.8.- | BN3789_RS09650 | -
UDP-N-acetylmuramoyl-L-alanyl-D-glutamyl-L-lysine:alanyl-D-alanine | D-Alanyl-D-alanine + ATP + UDP-N-acetylmuramoyl-L-alanyl-gamma-D-glutamyl-L-lysine ⇌ ADP + H+ + phosphate + UDP-N-acetylmuramoyl-L-alanyl-gamma-D-glutamyl-L-lysyl-D-alanyl-D-alanine | cytosol | - | BN3789_RS08700 | -
UDP-N-acetylenolpyruvoylglucosamine reductase | H+ + NADPH + UDP-N-acetyl-3-O-(1-carboxyvinyl)-D-glucosamine → NADP+ + UDP-N-acetylmuramate | cytosol | 1.1.1.158 | BN3789_RS08670 or BN3789_RS01295 | -
UDP-N-acetylmuramoyl-L-alanine synthetase | L-alanine + ATP + UDP-N-acetylmuramate → ADP + H+ + phosphate + UDP-N-acetylmuramoyl-L-alanine | cytosol | 6.3.2.8 | BN3789_RS08675 | -
UDP-N-acetylmuramoyl-L-alanyl-D-glutamate synthetase | ATP + D-Glutamate + UDP-N-acetylmuramoyl-L-alanine → ADP + H+ + phosphate + UDP-N-acetylmuramoyl-L-alanyl-D-glutamate | cytosol | 6.3.2.9 | BN3789_RS08690 | -
UDP-N-acetylmuramoyl-L-alanyl-D-glutamyl-meso-2,6-diaminopimelate synthetase | meso-2,6-Diaminoheptanedioate + ATP + UDP-N-acetylmuramoyl-L-alanyl-D-glutamate → ADP + H+ + phosphate + UDP-N-acetylmuramoyl-L-alanyl-D-gamma-glutamyl-meso-2,6-diaminopimelate | cytosol | 6.3.2.13 | BN3789_RS05235 | -
UDP-N-acetylmuramoyl-L-alanyl-D-glutamyl-meso-2,6-diaminopimeloyl-D-alanyl-D-alanine synthetase | D-Alanyl-D-alanine + ATP + UDP-N-acetylmuramoyl-L-alanyl-D-gamma-glutamyl-meso-2,6-diaminopimelate → ADP + H+ + phosphate + UDP-N-acetylmuramoyl-L-alanyl-D-glutamyl-meso-2,6-diaminopimeloyl-D-alanyl-D-alanine | cytosol | 6.3.2.15 | BN3789_RS08700 | -

Subsystem: Cell wall biosynthesis